Starch and sucrose metabolism in Microcystis aeruginosa PCC 9808
Subsystem of Microcystis_aeruginosa_PCC_9808_net_KBase_model (jackmeersman/ComputationalBiologyResearch), a genome-scale metabolic model of Microcystis aeruginosa PCC 9808. It holds 7 reactions and 7 genes.
The model file names no subsystems; reactions are grouped by the subsystem or pathway that their identifiers have in BiGG, VMH, KEGG or MetaCyc, so a group may be only a fragment of its pathway.

- H2O + Maltose → 2 D-Glucose in the cytosol_0. maltose glucohydrolase (EC 3.2.1.20), encoded by kb|g.24955.CDS.509.
- Maltose + Maltotetraose ⇌ D-Glucose + Maltopentaose in the cytosol_0. Amylomaltase (maltotetraose) (EC 2.4.1.25, 2.4.1.8, 3.2.1.20), encoded by kb|g.24955.CDS.3600.
- Maltose + Maltopentaose ⇌ D-Glucose + Maltohexaose in the cytosol_0. Amylomaltase (maltopentaose) (EC 2.4.1.25, 2.4.1.8, 3.2.1.20), encoded by kb|g.24955.CDS.3600.
- Maltose + Amylotriose ⇌ D-Glucose + Maltotetraose in the cytosol_0. Amylomaltase (maltotriose) (EC 2.4.1.25, 2.4.1.8, 3.2.1.20), encoded by kb|g.24955.CDS.3600.
- ATP + Glucose-1-phosphate ⇌ PPi + ADPglucose in the cytosol_0. ATP alpha D glucose 1 phosphate adenylyltransferase (EC 2.7.7.27), encoded by kb|g.24955.CDS.2092.
- H+ + Glucose-1-phosphate + 1,3-Bisphospho-D-glycerate ⇌ 3-Phosphoglycerate + alpha-D-glucose-1,6-biphosphate in the cytosol_0. 3 phospho D glyceroyl phosphate alpha D glucose 1 phosphate 6 phosphotransferase (EC 2.7.1.106), encoded by kb|g.24955.CDS.204 or kb|g.24955.CDS.319 or kb|g.24955.CDS.2438.
- beta-D-Glucose 1-phosphate ⇌ beta-D-Glucose 6-phosphate in the cytosol_0. beta-D-Glucose 1-phosphate 1,6-phosphomutase (EC 5.4.2.6), encoded by ((kb|g.24955.CDS.3583)) or ((kb|g.24955.CDS.3583)).